AGORA2 Cutibacterium acnes HL082PA2: Arginine and proline metabolism
Organism: Cutibacterium acnes HL082PA2
27 reactions and 33 genes.

1. 1-Pyrroline-4-hydroxy-2-carboxylate aminohydrolase (decyclizing), EC 3.5.4.22
   1-Pyrroline-4-hydroxy-2-carboxylate + H2O + H+ ⇌ 2,5-Dioxopentanoate + Ammonium  (cytosol)
   Genes: HMPREF9619_RS00410 or WP_002514517.1

2. 5-deoxyadenosine nuclosidase
   5-Deoxyadenosine + H2O → 5-deoxyribose + Adenine  (cytosol)

3. acetylglutamate kinase, EC 2.7.2.8
   N-acetyl-L-glutamate(2-) + ATP → N-acetyl-L-gamma-glutamyl phosphate(3-) + ADP  (cytosol)
   Genes: 765121.3.313_19.peg

4. acetylornithine transaminase, EC 2.6.1.11
   N(2)-acetyl-L-ornithine + 2-Oxoglutarate ⇌ 2-acetamido-5-oxopentanoate + L-glutamate  (cytosol)
   Genes: 765121.3.311_7.peg or 765121.3.312_7.peg

5. glutamate 5-kinase, EC 2.7.2.11
   ATP + L-glutamate → ADP + L-Glutamate 5-phosphate  (cytosol)
   Genes: 765121.3.830.peg

6. Glutamate-5-semialdehyde dehydrogenase, reversible, EC 1.2.1.41
   L-Glutamate 5-phosphate + H+ + NADPH ⇌ L-Glutamate 5-semialdehyde + NADP+ + phosphate  (cytosol)
   Genes: 765121.3.829.peg

7. L-Ornithine:2-oxo-acid aminotransferase
   2-Oxocarboxylate + Ornithine ⇌ L-Glutamate 5-semialdehyde + H+ + L-2-Amino acid  (cytosol)
   Genes: WP_002514073.1

8. L-ornithine:2-oxoglutarate aminotransferase
   2-Oxoglutarate + Ornithine ⇌ 3,4-Dihydro-2H-Pyrrole-2-carboxylate + L-glutamate + H2O + H+  (cytosol)
   Genes: WP_002514073.1

9. Adenosylmethionine Decarboxylase, EC 4.1.1.50
   S-Adenosyl-L-methionine + H+ → S-Adenosylmethioninamine + CO2  (cytosol)

10. allophanate hydrolase, EC 3.5.1.54
   Allophanate + H2O + 3 H+ → 2 CO2 + 2 Ammonium  (cytosol)
   Genes: (WP_002513006.1 or WP_002513005.1) or (HMPREF9619_RS02395 and HMPREF9619_RS02390)

11. L-Arginine:glycine amidinotransferase
   4-Aminobutanoate + L-arginine ⇌ 4-Guanidinobutanoate + Ornithine  (cytosol)
   Genes: HMPREF9619_RS01575 or WP_002513190.1

12. ornithine cyclodeaminase, EC 4.3.1.12
   Ornithine → Ammonium + L-proline  (cytosol)
   Genes: 765121.3.386.peg

13. L-ProlineNADP+ 5-oxidoreductase, EC 1.5.1.2
   NADP+ + L-proline ⇌ 1-Pyrroline-5-carboxylate + 2 H+ + NADPH  (cytosol)
   Genes: WP_002521142.1 or HMPREF9619_RS02225

14. L-ProlineNAD+ 5-Oxidoreductase, EC 1.5.1.2, 1.5.99.8
   NAD+ + L-proline → 1-Pyrroline-5-carboxylate + 2 H+ + NADH  (cytosol)
   Genes: WP_002521142.1 or HMPREF9619_RS02225

15. Proline Dehydrogenase, EC 1.5.-.-, 1.5.99.8
   FAD + L-proline → 1-Pyrroline-5-carboxylate + FADH2 + H+  (cytosol)
   Genes: HMPREF9619_RS02240 or HMPREF9619_RS06050

16. ornithine transaminase, EC 2.6.1.13
   2-Oxoglutarate + Ornithine → L-Glutamate 5-semialdehyde + L-glutamate  (cytosol)
   Genes: WP_002514073.1

17. Arginine deiminase, EC 3.5.3.6
   L-arginine + H2O → L-citrulline + Ammonium  (cytosol)
   Genes: (WP_002514114.1 or HMPREF9619_RS05915) or (WP_002514114.1 or HMPREF9619_RS05915)

18. Carbamate kinase, EC 2.7.2.2
   ATP + CO2 + Ammonium ⇌ ADP + Carbamoyl phosphate + 2 H+  (cytosol)
   Genes: HMPREF9619_RS05925 or WP_002514112.1

19. N-acetylornithine carbamoyltransferase, EC 2.1.3.9
   N(2)-acetyl-L-ornithine + Carbamoyl phosphate → N-Acetyl-L-citrulline + phosphate  (cytosol)
   Genes: WP_002512665.1 or HMPREF9619_RS03925

20. Creatinine iminohydrolase
   creatinine + H2O + H+ ⇌ N-Methylhydantoin + Ammonium  (cytosol)
   Genes: HMPREF9619_RS00420

21. 2-dehydro-3-deoxy-phosphogluconate aldolase, EC 4.1.2.14
   4-hydroxy-2-oxoglutarate(2-) ⇌ glyoxylate + Pyruvate  (cytosol)
   Genes: ((HMPREF9619_RS09880 or HMPREF9619_RS01975) and (HMPREF9619_RS09880 or HMPREF9619_RS01975)) or (HMPREF9619_RS01975 or HMPREF9619_RS09880)

22. gamma-glutamyl-gamma aminobutyric acid dehydrogenase, EC 1.2.1.-
   gamma-glutamyl-gamma-butyraldehyde + H2O + NADP+ ⇌ gamma-glutamyl-gamma aminobutyric acid + 2 H+ + NADPH  (cytosol)
   Genes: HMPREF9619_RS02230 or WP_002531683.1

23. Gamma-glutamyl-gamma aminobutyric acid dehydrogenase, NAD, EC 1.2.1.-
   gamma-glutamyl-gamma-butyraldehyde + H2O + NAD+ ⇌ gamma-glutamyl-gamma aminobutyric acid + 2 H+ + NADH  (cytosol)
   Genes: WP_002531683.1 or HMPREF9619_RS02230

24. S-Adenosyl-L-methionine:[myelin-basic-protein]-arginine N-omega methyltransferase
   S-Adenosyl-L-methionine + [Myeline basic protein] L-arginine ⇌ S-Adenosyl-L-homocysteine + H+ + [Myeline basic protein] N(omega)-methyl-L-arginine  (cytosol)
   Genes: WP_032509016.1

25. methylthioadenosine nucleosidase, EC 3.2.2.16
   5-Methylthioadenosine + H2O → 5-Methylthio-D-ribose + Adenine  (cytosol)
   Genes: (WP_032499675.1 or HMPREF9619_RS08115) and HMPREF9619_RS08115

26. Proline dehydrogenase (trans-4-Hydroxy-L-proline), EC 1.5.99.8
   trans-4-hydroxy-L-proline + FAD ⇌ L-1-Pyrroline-3-hydroxy-5-carboxylate + FADH2 + H+  (cytosol)
   Genes: HMPREF9619_RS02240 or HMPREF9619_RS06050

27. Succinylarginine dihydrolase, EC 2.6.1.69
   2 H2O + 2 H+ + N2-Succinyl-L-arginine → CO2 + 2 Ammonium + N2-Succinyl-L-ornithine  (cytosol)
   Genes: WP_002514114.1 or HMPREF9619_RS05915

Genes: HMPREF9619_RS00410, WP_002514517.1, 765121.3.313_19.peg, WP_002512665.1, HMPREF9619_RS03925, 765121.3.311_7.peg, 765121.3.312_7.peg, WP_002513006.1, WP_002513005.1, HMPREF9619_RS02395, HMPREF9619_RS02390, HMPREF9619_RS01575, WP_002513190.1, WP_002514114.1, HMPREF9619_RS05915, HMPREF9619_RS05925, WP_002514112.1, HMPREF9619_RS00420, HMPREF9619_RS09880, HMPREF9619_RS01975, 765121.3.829.peg, HMPREF9619_RS02230, WP_002531683.1, 765121.3.830.peg, WP_032509016.1, WP_032499675.1, HMPREF9619_RS08115, WP_002514073.1, 765121.3.386.peg, WP_002521142.1, HMPREF9619_RS02225, HMPREF9619_RS02240, HMPREF9619_RS06050